One subsystem of output_orthofinder_from_IAI1 (PaulineGHG/aucomana), a genome-scale metabolic model of an organism or community that the file does not name: 3 reactions and 2 genes.

1. luteolin triglucoronide β-glucuronidase
   luteolin 7-O-[β-D-glucosyluronate-(1,2)-β-D-glucosiduronate]-4'-O-β-D-glucosiduronate + H2O -> luteolin 7-O-β-D-diglucuronide + β-D-glucuronate  (cytosol)
   Genes: c2009

2. luteolin-7-O-diglucuronide peroxidase
   2 luteolin 7-O-β-D-diglucuronide + hydrogen peroxide -> 2 a radical of luteolin-7-O-diglucuronide + 2 H2O  (cytosol)
   Genes: c3008

3. luteolin monoglucuronide β-glucuronidase
   luteolin 7-O-β-D-glucuronide + H2O -> luteolin + β-D-glucuronate + H+  (cytosol)
   Genes: c2009

Genes: c3008, c2009

Subsystem: luteolin triglucuronide degradation